Xylan Metabolism in an organism or community that the file does not name
Subsystem of 939_or_mb1_mdr_rdr_dp_mb2_lib_bz_fix (JorgeAEP/JorgeEspejel_MasterThesis), a genome-scale metabolic model of an organism or community that the file does not name. It holds 5 reactions and 2 genes.
The model file names no subsystems; reactions are grouped by the subsystem or pathway that their identifiers have in BiGG, VMH, KEGG or MetaCyc, so a group may be only a fragment of its pathway.

1. Alpha-glucuronidase, de-branching xylan (GLCURS1)
   H2O + Xylan (4 backbone units, 1 glcur side chain) <=> D-Glucuronate + Xylotetraose  (cytosol)
   MetaNetX MNXR100232

2. Exo-xylosidase (XYLOS1)
   3 H2O + Xylotetraose <=> 4 D-Xylose  (cytosol)
   Genes: GFFONJ_04234
   MetaNetX MNXR105258

3. Exo-xylosidase (XYLOS2)
   2 H2O + Xylotriose <=> 3 D-Xylose  (cytosol)
   Genes: GFFONJ_04234
   MetaNetX MNXR105259

4. Exo-xylosidase (XYLOS3)
   H2O + Xylobiose <=> 2 D-Xylose  (cytosol)
   Genes: GFFONJ_04234
   MetaNetX MNXR105260

5. Xylanase (endo-acting) (extracellular) (XYLe)
   H2O + Xylan (8 backbone units, 2 glcur side chain) => 2 Xylan (4 backbone units, 1 glcur side chain)  (extracellular space)
   Genes: GFFONJ_01361
   MetaNetX MNXR105269